gaz_fluxes_update (AzizBenA/iABA974_SoF1_GEM): Lysine biosynthesis
Organism: an organism or community that the file does not name
5 reactions and 3 genes.
The model file names no subsystems; reactions are grouped by the subsystem or pathway that their identifiers have in BiGG, VMH, KEGG or MetaCyc, so a group may be only a fragment of its pathway.

1. E N-acetyl-L,L-diaminopimelate aminotransferase, EC 2.6.1.-
   L-Glutamate + N-Acetyl-L-2-amino-6-oxopimelate <=> 2-Oxoglutarate + N6-Acetyl-LL-2,6-diaminoheptanedioate  (cytosol)
   Genes: AAFOLC_05205
   Rhea 25315, 25316; KEGG R04467; MetaNetX MNXR95434

2. AACT
   Acetyl-CoA + 2-Oxoglutarate + H2O + 2 H+ <=> Coenzyme A + 2 Hydroxybutane 1 2 4 tricarboxylate C7H7O7  (cytosol)
   Genes: AAFOLC_06685

3. HCITI
   2 Hydroxybutane 1 2 4 tricarboxylate C7H7O7 <=> Homoisocitrate C7H7O7  (cytosol)

4. HICITD
   Homoisocitrate C7H7O7 + Nicotinamide adenine dinucleotide <=> 2 Oxoadipate + CO2 + 3 H+ + Nicotinamide adenine dinucleotide - reduced  (cytosol)
   Genes: AAFOLC_06685

5. Dihydrodipicolinate reductase (NADH) reversible, EC 1.3.1.26
   2,3-Dihydrodipicolinate + H+ + Nicotinamide adenine dinucleotide - reduced => Nicotinamide adenine dinucleotide + 2,3,4,5-Tetrahydrodipicolinate  (cytosol)
   Genes: AAFOLC_05785
   MetaNetX MNXR134417